Beta-alanine metabolism in Bacillus cereus W
Subsystem of AGORA2 Bacillus cereus W, a genome-scale metabolic model of Bacillus cereus W, version 2.01. It holds 10 reactions and 25 genes.

- 3-hydroxypropanoyl-CoA(4-) + Water -> 3-hydroxypropionate + Coenzyme A + proton in the cytosol. 3-Hydroxyisobutyryl-Coenzyme A Hydrolase (EC 3.1.2.4), encoded by WP_000134908.1 or BCW_RS09705.
- 4-Aminobutanal + Water + Nicotinamide adenine dinucleotide -> 4-Aminobutanoate + 2 proton + Nicotinamide adenine dinucleotide - reduced in the cytosol. Aminobutyraldehyde Dehydrogenase (EC 1.2.1.-, 1.2.1.19, 1.2.1.3), encoded by (WP_000116798.1 or WP_000080288.1 or BCW_RS11965 or BCW_RS17905 or WP_000716441.1) or (BCW_RS10750 or WP_038357156.1).
- 4-Aminobutanal + Water + Nicotinamide adenine dinucleotide phosphate <-> 4-Aminobutanoate + 2 proton + Nicotinamide adenine dinucleotide phosphate - reduced in the cytosol. 4-Aminobutyraldehyde:nad[c]+ oxidoreductase (EC 1.2.1.3), encoded by WP_000716441.1 or WP_000116798.1 or WP_000080288.1 or BCW_RS11965 or BCW_RS17905.
- L-aspartate + proton -> beta-alanine + Carbon dioxide in the cytosol. Aspartate 1-Decarboxylase (EC 4.1.1.11, 4.1.1.15), encoded by (WP_000490176.1 or BCW_RS08605) or (WP_001985078.1 or WP_000084880.1 or BCW_RS20440).
- beta-alanine + Pyruvate <-> L-alanine + 3-oxopropanoate in the cytosol. B-alanine-pyruvate aminotransferase (EC 2.6.1.18), encoded by WP_000648356.1.
- Anserine + Water <-> 3-Methylhistidine + beta-alanine in the cytosol. beta-Alanyl-N(pai)-methyl-L-histidine hydrolase, encoded by WP_000411046.1.
- beta-Alanopine + Water + Nicotinamide adenine dinucleotide <-> beta-alanine + proton + Nicotinamide adenine dinucleotide - reduced + Pyruvate in the cytosol. N-(D-1-carboxyethyl)-beta-alanine:NAD+ oxidoreductase(beta-alanine-forming), encoded by BCW_RS10215 or WP_000637198.1 or BCW_RS19495.
- Water + N-Acetyl-beta-alanine <-> Acetate + beta-alanine in the cytosol. N-Acetyl-beta-alanine amidohydrolase, encoded by BCW_RS14955 or WP_001983978.1.
- beta-Alanyl-CoA <-> proton + Ammonium + acryloyl-CoA(4-) in the cytosol. beta-Alanyl-CoA cmmonia-lyase, encoded by BCW_RS06600 or WP_001982719.1 or WP_000814006.1 or BCW_RS11990.
- beta-Aminopropion aldehyde + Water + Nicotinamide adenine dinucleotide -> beta-alanine + 2 proton + Nicotinamide adenine dinucleotide - reduced in the cytosol. Beta-Aminopropion Aldehyde:NAD+ Oxidoreductase, encoded by BCW_RS17905 or BCW_RS11965 or WP_000080288.1 or WP_000116798.1 or WP_000716441.1.